One subsystem of Path2Models BMID000000140559, a genome-scale metabolic model of Gordonia bronchialis (strain ATCC 25592 / DSM 43247 / JCM 3198 / NCTC 10667): 11 reactions and 34 genes.
The model assigns no subsystems; reactions are grouped by the KEGG pathway of their KEGG reaction, so a group may be only a fragment of its pathway. Arrows are two-way because the pipeline did not curate directions.

- H2O + 4-ammoniobutanal + NAD(+) <-> 2 H(+) + NADH(2-) + 4-aminobutanoate in the intracellular. 4-aminobutanal:NAD+ 1-oxidoreductase (EC 1.2.1.-, 1.2.1.19, 1.2.1.3), encoded by Gbro_0109 or Gbro_1599 or Gbro_3847.
- CoA + 3-oxopropanoate + NAD(+) <-> NADH(2-) + CO(2) + acetyl-CoA(4-) in the intracellular. 3-Oxopropanoate:NAD+ oxidoreductase (decarboxylating, CoA-acetylating) (EC 1.2.1.-, 1.2.1.18, 1.2.1.27), encoded by Gbro_3610 or Gbro_3902 or MetaCyc_GHJF_3653_MONOMER or MetaCyc_GHJF_3946_MONOMER or MetaCyc_GHJF_4641_MONOMER.
- CO(2) + acetyl-CoA(4-) + NADPH <-> CoA + 3-oxopropanoate + NADP(+) in the intracellular. 3-Oxopropanoate:NADP+ oxidoreductase (decarboxylating, CoA-acetylating) (EC 1.2.1.-, 1.2.1.18), encoded by Gbro_3610 or Gbro_3902.
- 3-oxopropanoate + L-glutamate <-> beta-alanine zwitterion + 2-oxoglutarate in the intracellular. beta-alanine:2-oxoglutarate aminotransferase (EC 2.6.1.19, 2.6.1.55), encoded by Gbro_4074.
- H(+) + diphosphate(3-) + AMP + (R)-pantothenate <-> beta-alanine zwitterion + ATP + (R)-pantoate in the intracellular. (R)-Pantoate:beta-alanine ligase (AMP-forming) (EC 6.3.2.1), encoded by Gbro_4007 or MetaCyc_GHJF_4051_MONOMER.
- H(+) + L-aspartate(1-) <-> CO(2) + beta-alanine zwitterion in the intracellular. L-aspartate 1-carboxy-lyase (beta-alanine-forming) (EC 4.1.1.11, 4.1.1.15), encoded by Gbro_4006 or MetaCyc_GHJF_4050_MONOMER.
- H2O + 3-ammoniopropanal + NAD(+) <-> 2 H(+) + NADH(2-) + beta-alanine zwitterion in the intracellular. 3-aminopropanal:NAD+ oxidoreductase (EC 1.2.1.-, 1.2.1.19, 1.2.1.3, 1.2.1.5, 1.2.1.8), encoded by Gbro_0109 or Gbro_1599 or Gbro_3847.
- 3-oxopropanoate + L-alanine zwitterion <-> beta-alanine zwitterion + pyruvate in the intracellular. L-Alanine:3-oxopropanoate aminotransferase (EC 2.6.1.18), encoded by Gbro_4074.
- H(+) + 5'-S-methyl-5'-thioadenosine + spermine(4+) <-> spermidine(3+) + S-adenosylmethioninaminium in the intracellular. S-adenosylmethioninamine:spermidine 3-aminopropyltransferase (EC 2.5.1.16, 2.5.1.22), encoded by Gbro_0701 or MetaCyc_GHJF_711_MONOMER.
- H(+) + propionyl-CoA(4-) + FAD <-> H(+) + FADH2 + acryloyl-CoA(4-) in the intracellular. Propanoyl-CoA:(acceptor) 2,3-oxidoreductase (EC 1.3.8.7, 1.3.99.3), encoded by Gbro_0906 or Gbro_1077 or Gbro_2001 or Gbro_2580 or Gbro_3463 or Gbro_3830.
- H2O + acryloyl-CoA(4-) <-> 3-hydroxypropanoyl-CoA(4-) in the intracellular. 3-Hydroxypropionyl-CoA hydro-lyase (EC 4.2.1.116, 4.2.1.17), encoded by Gbro_0491 or Gbro_0908 or Gbro_0929 or Gbro_1279 or Gbro_2737 or Gbro_3271 or Gbro_3826 or Gbro_3960 or Gbro_3981 or Gbro_4172 or Gbro_4173 or Gbro_4282 or Gbro_4503.

Subsystem: beta-Alanine metabolism